A KEGG organism pathway
Organism: Curtobacterium sp. C1 (Prokaryotes > Bacteria > Actinomycetota > Curtobacterium)
Derived from the reference map by orthology, which does not show that the pathway is active here.
Only part of this genome's gene assignments is listed here.

Reactions:
* D-Glyceraldehyde 3-phosphate <=> Glycerone phosphate (R01015, EC 5.3.1.1). Catalysed by triosephosphate isomerase (TIM): tpiA (LQK89_08910).
* D-Glyceraldehyde 3-phosphate + Glycerone phosphate => D-Fructose 1,6-bisphosphate. D-Fructose 1,6-bisphosphate <=> Glycerone phosphate + D-Glyceraldehyde 3-phosphate (R01068, EC 4.1.2.13). Catalysed by fructose-bisphosphate aldolase, class II: fbaA (LQK89_04070).
* D-Fructose 1,6-bisphosphate => D-Fructose 6-phosphate. D-Fructose 1,6-bisphosphate + H2O <=> D-Fructose 6-phosphate + Orthophosphate (R00762, EC 3.1.3.11). Catalysed by fructose-1,6-bisphosphatase II: glpX (LQK89_04075).
* D-Fructose 6-phosphate + D-Glyceraldehyde 3-phosphate <=> D-Erythrose 4-phosphate + D-Xylulose 5-phosphate (R01067, EC 2.2.1.1). Catalysed by transketolase: tkt (LQK89_08875).
* D-Erythrose 4-phosphate + Glycerone phosphate => Sedoheptulose 1,7-bisphosphate. Sedoheptulose 1,7-bisphosphate <=> Glycerone phosphate + D-Erythrose 4-phosphate (R01829, EC 4.1.2.13). Catalysed by fructose-bisphosphate aldolase, class II: fbaA.
* Sedoheptulose 7-phosphate + D-Glyceraldehyde 3-phosphate <=> D-Ribose 5-phosphate + D-Xylulose 5-phosphate (R01641, EC 2.2.1.1). Catalysed by transketolase: tkt.
* D-Xylulose 5-phosphate => D-Ribulose 5-phosphate. D-Ribulose 5-phosphate <=> D-Xylulose 5-phosphate (R01529, EC 5.1.3.1). Catalysed by ribulose-phosphate 3-epimerase: rpe (LQK89_09105).

Name of this pathway: Carbon fixation in photosynthetic organisms - Curtobacterium sp. C1
KEGG pathway curz00710
Class: Metabolism > Energy metabolism
